# Lysine biosynthesis - Phaeobacter sp. LSS9
KEGG pathway phq00300
Organism: Phaeobacter sp. LSS9 (Prokaryotes > Bacteria > Alphaproteobacteria > Phaeobacter)
Genes are placed on KEGG's reference pathway by orthology. The organism may not use every step.
Class: Metabolism > Amino acid metabolism

## Lysine biosynthesis, succinyl-DAP pathway, aspartate => lysine (module M00016, complete in this genome)
Step 1: L-Aspartate => 4-Phospho-L-aspartate. ATP + L-Aspartate <=> ADP + 4-Phospho-L-aspartate (R00480, EC 2.7.2.4). Catalysed by aspartate kinase: D1820_06645.
Step 2: 4-Phospho-L-aspartate => L-Aspartate 4-semialdehyde. L-Aspartate 4-semialdehyde + Orthophosphate + NADP+ <=> 4-Phospho-L-aspartate + NADPH + H+ (R02291, EC 1.2.1.11). Catalysed by aspartate-semialdehyde dehydrogenase: D1820_13785.
Step 3: L-Aspartate 4-semialdehyde => (2S,4S)-4-Hydroxy-2,3,4,5-tetrahydrodipicolinate. L-Aspartate 4-semialdehyde + Pyruvate <=> (2S,4S)-4-Hydroxy-2,3,4,5-tetrahydrodipicolinate + H2O (R10147, EC 4.3.3.7). Catalysed by 4-hydroxy-tetrahydrodipicolinate synthase: D1820_09165, D1820_18865.
Step 4: (2S,4S)-4-Hydroxy-2,3,4,5-tetrahydrodipicolinate => 2,3,4,5-Tetrahydrodipicolinate. 2,3,4,5-Tetrahydrodipicolinate + NAD+ + H2O <=> (2S,4S)-4-Hydroxy-2,3,4,5-tetrahydrodipicolinate + NADH + H+ (R04198, EC 1.17.1.8). Catalysed by 4-hydroxy-tetrahydrodipicolinate reductase: D1820_11245. Alternatively: 2,3,4,5-Tetrahydrodipicolinate + NADP+ + H2O <=> (2S,4S)-4-Hydroxy-2,3,4,5-tetrahydrodipicolinate + NADPH + H+ (R04199, EC 1.17.1.8). Catalysed by 4-hydroxy-tetrahydrodipicolinate reductase: D1820_11245.
Step 5: 2,3,4,5-Tetrahydrodipicolinate => N-Succinyl-2-L-amino-6-oxoheptanedioate. Succinyl-CoA + 2,3,4,5-Tetrahydrodipicolinate + H2O <=> CoA + N-Succinyl-2-L-amino-6-oxoheptanedioate (R04365, EC 2.3.1.117). Catalysed by 2,3,4,5-tetrahydropyridine-2,6-dicarboxylate N-succinyltransferase: dapD (D1820_13135).
Step 6: N-Succinyl-2-L-amino-6-oxoheptanedioate <=> N-Succinyl-LL-2,6-diaminoheptanedioate. N-Succinyl-LL-2,6-diaminoheptanedioate + 2-Oxoglutarate <=> N-Succinyl-2-L-amino-6-oxoheptanedioate + L-Glutamate (R04475, EC 2.6.1.17). Catalysed by acetylornithine/N-succinyldiaminopimelate aminotransferase: D1820_07010.
Step 7: N-Succinyl-LL-2,6-diaminoheptanedioate => LL-2,6-Diaminoheptanedioate. N-Succinyl-LL-2,6-diaminoheptanedioate + H2O <=> Succinate + LL-2,6-Diaminoheptanedioate (R02734, EC 3.5.1.18). Catalysed by succinyl-diaminopimelate desuccinylase: D1820_13190.
Step 8: LL-2,6-Diaminoheptanedioate <=> meso-2,6-Diaminoheptanedioate (R02735, EC 5.1.1.7). Catalysed by diaminopimelate epimerase: D1820_11945.
Step 9: meso-2,6-Diaminoheptanedioate => L-Lysine. meso-2,6-Diaminoheptanedioate <=> L-Lysine + CO2 (R00451, EC 4.1.1.20). Catalysed by diaminopimelate decarboxylase: lysA (D1820_14590).

## Further reactions
  N6-(L-1,3-Dicarboxypropyl)-L-lysine <=> L-Lysine. N6-(L-1,3-Dicarboxypropyl)-L-lysine + NAD+ + H2O <=> L-Lysine + 2-Oxoglutarate + NADH + H+ (R00715, EC 1.5.1.7). Catalysed by saccharopine dehydrogenase (NAD+, L-lysine forming): D1820_11140.
  meso-2,6-Diaminoheptanedioate => UDP-N-acetylmuramoyl-L-alanyl-gamma-D-glutamyl-meso-2,6-diaminopimelate. ATP + UDP-N-acetylmuramoyl-L-alanyl-D-glutamate + meso-2,6-Diaminoheptanedioate <=> ADP + Orthophosphate + UDP-N-acetylmuramoyl-L-alanyl-gamma-D-glutamyl-meso-2,6-diaminopimelate (R02788, EC 6.3.2.13). Catalysed by UDP-N-acetylmuramoyl-L-alanyl-D-glutamate--2,6-diaminopimelate ligase: D1820_00525.
  UDP-N-acetylmuramoyl-L-alanyl-gamma-D-glutamyl-meso-2,6-diaminopimelate => UDP-N-acetylmuramoyl-L-alanyl-D-glutamyl-6-carboxy-L-lysyl-D-alanyl-D-alanine. ATP + UDP-N-acetylmuramoyl-L-alanyl-gamma-D-glutamyl-meso-2,6-diaminopimelate + D-Alanyl-D-alanine <=> ADP + Orthophosphate + UDP-N-acetylmuramoyl-L-alanyl-D-glutamyl-6-carboxy-L-lysyl-D-alanyl-D-alanine (R04617, EC 6.3.2.10). Catalysed by UDP-N-acetylmuramoyl-tripeptide--D-alanyl-D-alanine ligase: murF (D1820_00530).
  L-Homoserine <=> L-Aspartate 4-semialdehyde. L-Homoserine + NAD+ <=> L-Aspartate 4-semialdehyde + NADH + H+ (R01773, EC 1.1.1.3). Catalysed by homoserine dehydrogenase: D1820_00100.
  L-Homoserine <=> L-Aspartate 4-semialdehyde. L-Homoserine + NADP+ <=> L-Aspartate 4-semialdehyde + NADPH + H+ (R01775, EC 1.1.1.3). Catalysed by homoserine dehydrogenase: D1820_00100.

## Modules complete in this genome
  Lysine biosynthesis, succinyl-DAP pathway, aspartate => lysine (M00016)
